Rhodosporidium toruloides-GEM_v1.3.0 (SysBioChalmers/MESBcourse): N-Glycan biosynthesis
Organism: Rhodotorula toruloides NP11
21 reactions and 11 genes.
The model file names no subsystems; reactions are grouped by the subsystem or pathway that their identifiers have in BiGG, VMH, KEGG or MetaCyc, so a group may be only a fragment of its pathway.

1. beta-1,4 mannosyltransferase, EC 2.4.1.142
   26.7289 prot_M7XRC2 + GDP-alpha-D-mannose + N,N'-diacetylchitobiosyldiphosphodolichol -> beta-D-mannosyldiacetylchitobiosyldiphosphodolichol + GDP  (cytoplasm)
   Genes: RHTO_08101
   Note: Included by getModelFromHomology

2. dolichol kinase, EC 2.7.1.108
   42.5699 prot_M7XQ21 + CTP + dolichol -> CDP + dolichyl phosphate + H+  (cytoplasm)
   Genes: RHTO_00452
   Note: Included by getModelFromHomology

3. dolichyl-phosphate D-mannosyltransferase, EC 2.4.1.83
   0.162028 prot_M7WJE8 [cytoplasm] + dolichyl phosphate [cytoplasm] + GDP-alpha-D-mannose [cytoplasm] -> dolichyl D-mannosyl phosphate [endoplasmic reticulum] + GDP [cytoplasm]
   Genes: RHTO_06635
   Note: Included by getModelFromHomology

4. Alpha-1,2-mannosyltransferase ALG9 (EC 2.4.1.259) (EC 2.4.1.261) (Asparagine-linked glycosylation protein 9) (Dol-P-Man:Man(6)GlcNAc(2)-PP-Dol alpha-1,2-mannosyltransferase) (Dol-P-Man:Man(8)GlcNAc(2)-PP-Dol alpha-1,2-mannosyltransferase)
   11.7898 prot_M7XZX7 [cytoplasm] + dolichyl D-mannosyl phosphate [endoplasmic reticulum] + G10595 [endoplasmic reticulum] -> dolichyl phosphate [endoplasmic reticulum] + H+ [endoplasmic reticulum] + G10596 [endoplasmic reticulum]
   Genes: RHTO_00321
   Note: Included by getModelFromHomology

5. UDP-N-acetyl-D-glucosamine:dolichyl-phosphate N-acetyl-D-glucosamine phosphotransferase, EC 2.7.8.15
   10.917 prot_M7XFP4 [cytoplasm] + dolichyl phosphate [endoplasmic reticulum] + UDP-N-acetyl-alpha-D-glucosamine [endoplasmic reticulum] -> N-Acetyl-D-glucosaminyldiphosphodolichol [endoplasmic reticulum] + UMP [endoplasmic reticulum]
   Genes: RHTO_05521
   Note: Included by getModelFromHomology

6. UDP-N-acetyl-D-glucosamine:dolichyl-phosphate N-acetyl-D-glucosamine phosphotransferase (reversible), EC 2.7.8.15
   10.8332 prot_M7XFP4 [cytoplasm] + N-Acetyl-D-glucosaminyldiphosphodolichol [endoplasmic reticulum] + UMP [endoplasmic reticulum] -> dolichyl phosphate [endoplasmic reticulum] + UDP-N-acetyl-alpha-D-glucosamine [endoplasmic reticulum]
   Genes: RHTO_05521
   Note: Included by getModelFromHomology

7. Alpha-1,2-mannosyltransferase ALG9 (EC 2.4.1.259) (EC 2.4.1.261) (Asparagine-linked glycosylation protein 9) (Dol-P-Man:Man(6)GlcNAc(2)-PP-Dol alpha-1,2-mannosyltransferase) (Dol-P-Man:Man(8)GlcNAc(2)-PP-Dol alpha-1,2-mannosyltransferase) (reversible)
   23.8646 prot_M7XZX7 [cytoplasm] + dolichyl phosphate [endoplasmic reticulum] + H+ [endoplasmic reticulum] + G10596 [endoplasmic reticulum] -> dolichyl D-mannosyl phosphate [endoplasmic reticulum] + G10595 [endoplasmic reticulum]
   Genes: RHTO_00321
   Note: Included by getModelFromHomology

8. Dol-P-Man:Man(7)GlcNAc(2)-PP-Dol alpha-1,6-mannosyltransferase (EC 2.4.1.260) (Asparagine-linked glycosylation protein 12) (Dolichyl-P-Man:Man(7)GlcNAc(2)-PP-dolichyl-alpha-1,6-mannosyltransferase) (Extracellular mutant protein 39) (Mannosyltransferase ALG12)
   12.1044 prot_M7WLF3 [cytoplasm] + dolichyl D-mannosyl phosphate [endoplasmic reticulum] + G10596 [endoplasmic reticulum] -> dolichyl phosphate [endoplasmic reticulum] + G10597 [endoplasmic reticulum]
   Genes: RHTO_05449
   Note: Included by getModelFromHomology

9. Dol-P-Man:Man(7)GlcNAc(2)-PP-Dol alpha-1,6-mannosyltransferase (EC 2.4.1.260) (Asparagine-linked glycosylation protein 12) (Dolichyl-P-Man:Man(7)GlcNAc(2)-PP-dolichyl-alpha-1,6-mannosyltransferase) (Extracellular mutant protein 39) (Mannosyltransferase ALG12) (reversible)
   18.5768 prot_M7WLF3 [cytoplasm] + dolichyl phosphate [endoplasmic reticulum] + G10597 [endoplasmic reticulum] -> dolichyl D-mannosyl phosphate [endoplasmic reticulum] + G10596 [endoplasmic reticulum]
   Genes: RHTO_05449
   Note: Included by getModelFromHomology

10. dolichyl beta-D-glucosyl phosphate:D-Glc-alpha-(1->3)-D-Man-alpha-(1->2)-D-Man-alpha-(1->2)-D-Man-alpha-(1->3)-[D-Man-alpha-(1->2)-D-Man-alpha-(1->3)-[D-Man-alpha-(1->2)-D-Man-alpha-(1->6)]-D-Man-alpha-(1->6)]-D-Man-beta-(1->4)-D-GlcNAc-beta-(1->4)-D-GlcNAc-diphosphodolichol alpha-1,3-glucosyltransferase (reversible), EC 2.4.1.265
   11.8097 prot_M7XKZ3 [cytoplasm] + dolichyl phosphate [endoplasmic reticulum] + H+ [endoplasmic reticulum] + G10599 [endoplasmic reticulum] -> Dolichyl beta-D-glucosyl phosphate [endoplasmic reticulum] + G10598 [endoplasmic reticulum]
   Genes: RHTO_02439
   Note: Included by getModelFromHomology

11. dolichyl beta-D-glucosyl phosphate:D-Glc-alpha-(1->3)-D-Man-alpha-(1->2)-D-Man-alpha-(1->2)-D-Man-alpha-(1->3)-[D-Man-alpha-(1->2)-D-Man-alpha-(1->3)-[D-Man-alpha-(1->2)-D-Man-alpha-(1->6)]-D-Man-alpha-(1->6)]-D-Man-beta-(1->4)-D-GlcNAc-beta-(1->4)-D-GlcNAc-diphosphodolichol alpha-1,3-glucosyltransferase, EC 2.4.1.265
   22.3824 prot_M7XKZ3 [cytoplasm] + Dolichyl beta-D-glucosyl phosphate [endoplasmic reticulum] + G10598 [endoplasmic reticulum] -> dolichyl phosphate [endoplasmic reticulum] + H+ [endoplasmic reticulum] + G10599 [endoplasmic reticulum]
   Genes: RHTO_02439
   Note: Included by getModelFromHomology

12. UDPglucose:dolichyl-phosphate beta-D-glucosyltransferase, EC 2.4.1.117
   32.2005 prot_M7WWG0 [cytoplasm] + dolichyl phosphate [endoplasmic reticulum] + UDP-D-glucose [endoplasmic reticulum] -> UDP [endoplasmic reticulum] + Dolichyl beta-D-glucosyl phosphate [endoplasmic reticulum]
   Genes: RHTO_00715
   Note: Included by getModelFromHomology

13. UDPglucose:dolichyl-phosphate beta-D-glucosyltransferase (reversible), EC 2.4.1.117
   30.1688 prot_M7WWG0 [cytoplasm] + UDP [endoplasmic reticulum] + Dolichyl beta-D-glucosyl phosphate [endoplasmic reticulum] -> dolichyl phosphate [endoplasmic reticulum] + UDP-D-glucose [endoplasmic reticulum]
   Genes: RHTO_00715
   Note: Included by getModelFromHomology

14. Glucosidase 2 subunit alpha (EC 3.2.1.84) (Alpha-glucosidase II subunit alpha) (Glucosidase II subunit alpha) (Reversal of TOR2 lethality protein 2)
   0.336535 prot_M7XJ24 [cytoplasm] + H2O [endoplasmic reticulum] + G00171 [endoplasmic reticulum] -> D-glucose [endoplasmic reticulum] + G00010 [endoplasmic reticulum]
   Genes: RHTO_06958
   Note: Included by getModelFromHomology

15. Glucosidase 2 subunit alpha (EC 3.2.1.84) (Alpha-glucosidase II subunit alpha) (Glucosidase II subunit alpha) (Reversal of TOR2 lethality protein 2) (reversible)
   0.336535 prot_M7XJ24 [cytoplasm] + D-glucose [endoplasmic reticulum] + G00010 [endoplasmic reticulum] -> H2O [endoplasmic reticulum] + G00171 [endoplasmic reticulum]
   Genes: RHTO_06958
   Note: Included by getModelFromHomology

16. Glucosidase 2 subunit alpha (EC 3.2.1.84) (Alpha-glucosidase II subunit alpha) (Glucosidase II subunit alpha) (Reversal of TOR2 lethality protein 2) (reversible)
   0.336535 prot_M7XJ24 [cytoplasm] + D-glucose [endoplasmic reticulum] + G00011 [endoplasmic reticulum] -> H2O [endoplasmic reticulum] + G00010 [endoplasmic reticulum]
   Genes: RHTO_06958
   Note: Included by getModelFromHomology

17. Glucosidase 2 subunit alpha (EC 3.2.1.84) (Alpha-glucosidase II subunit alpha) (Glucosidase II subunit alpha) (Reversal of TOR2 lethality protein 2)
   0.336535 prot_M7XJ24 [cytoplasm] + H2O [endoplasmic reticulum] + G00010 [endoplasmic reticulum] -> D-glucose [endoplasmic reticulum] + G00011 [endoplasmic reticulum]
   Genes: RHTO_06958
   Note: Included by getModelFromHomology

18. Endoplasmic reticulum mannosyl-oligosaccharide 1,2-alpha-mannosidase (EC 3.2.1.113) (ER alpha-1,2-mannosidase) (Man(9)-alpha-mannosidase), EC 3.2.1.-
   2.51221e-06 prot_M7X6L5 [cytoplasm] + 4 H2O [endoplasmic reticulum] + G00011 [endoplasmic reticulum] -> G00012 [endoplasmic reticulum] + 4 D-mannose [endoplasmic reticulum]
   Genes: RHTO_00429
   Note: Included by getModelFromHomology

19. Endoplasmic reticulum mannosyl-oligosaccharide 1,2-alpha-mannosidase (EC 3.2.1.113) (ER alpha-1,2-mannosidase) (Man(9)-alpha-mannosidase) (reversible), EC 3.2.1.-
   3.42359 prot_M7X6L5 [cytoplasm] + G00012 [endoplasmic reticulum] + 4 D-mannose [endoplasmic reticulum] -> 4 H2O [endoplasmic reticulum] + G00011 [endoplasmic reticulum]
   Genes: RHTO_00429
   Note: Included by getModelFromHomology

20. Dolichyl-diphosphooligosaccharide--protein glycosyltransferase subunit STT3 (Oligosaccharyl transferase subunit STT3) (EC 2.4.99.18)
   2141.26 prot_M7XAZ3 [cytoplasm] + Protein asparagine [endoplasmic reticulum] + G00008 [endoplasmic reticulum] -> H+ [endoplasmic reticulum] + Dolichyl diphosphate [endoplasmic reticulum] + G00009 [endoplasmic reticulum]
   Genes: RHTO_02269
   Note: Included by getModelFromHomology

21. Dolichyl-diphosphooligosaccharide--protein glycosyltransferase subunit STT3 (Oligosaccharyl transferase subunit STT3) (EC 2.4.99.18) (reversible)
   2141.26 prot_M7XAZ3 [cytoplasm] + H+ [endoplasmic reticulum] + Dolichyl diphosphate [endoplasmic reticulum] + G00009 [endoplasmic reticulum] -> Protein asparagine [endoplasmic reticulum] + G00008 [endoplasmic reticulum]
   Genes: RHTO_02269
   Note: Included by getModelFromHomology